Metabolic pathways - Methyloversatilis sp. RAC08 (part 4 of 7)
KEGG pathway metr01100
Organism: Methyloversatilis sp. RAC08 (Prokaryotes > Bacteria > Betaproteobacteria > Methyloversatilis)
The steps and any description are KEGG's general ones. This genome's genes are matched to them by orthology.

[Dicarboxylate-hydroxybutyrate cycle (module M00374, partly present)]
(13) (S)-3-Hydroxybutanoyl-CoA <=> Acetoacetyl-CoA. Reaction R01975 (BSY238_2421, BSY238_2424), as in step 27 of module M00087.
(14) Acetoacetyl-CoA <=> Acetyl-CoA. Reaction R00238 (BSY238_2420, BSY238_2970, BSY238_3052, BSY238_448, BSY238_2425), as in step 28 of module M00087.

[Glycolysis (Embden-Meyerhof pathway), glucose => pyruvate (module M00001, partly present)]
(1) alpha-D-Glucose <=> alpha-D-Glucose 6-phosphate. Reaction R01786 or R02189 or R09085. No gene is listed for this step.
(2) alpha-D-Glucose 6-phosphate <=> D-Fructose 6-phosphate (R13199, EC 5.3.1.9). Catalysed by glucose-6-phosphate isomerase: BSY238_506.
(3) D-Fructose 6-phosphate <=> D-Fructose 1,6-bisphosphate. ATP + D-Fructose 6-phosphate <=> ADP + D-Fructose 1,6-bisphosphate (R00756, EC 2.7.1.11). Catalysed by ATP-dependent phosphofructokinase / diphosphate-dependent phosphofructokinase: BSY238_3348.
(4) D-Fructose 1,6-bisphosphate <=> Glycerone phosphate + D-Glyceraldehyde 3-phosphate. Reaction R01068 (fba), as in step 5 of module M00165.
(5) Glycerone phosphate <=> D-Glyceraldehyde 3-phosphate. Reaction R01015 (tpiA), as in step 4 of module M00165.
(6) D-Glyceraldehyde 3-phosphate <=> 3-Phospho-D-glyceroyl phosphate. Reaction R01061 (gap, BSY238_1878), as in step 3 of module M00165.
(7) 3-Phospho-D-glyceroyl phosphate <=> 3-Phospho-D-glycerate. Reaction R01512 (BSY238_1263), as in step 2 of module M00165.
(8) 3-Phospho-D-glycerate <=> 2-Phospho-D-glycerate. Reaction R01518 (gpmA, BSY238_2326), as in step 3 of module M00003.
(9) 2-Phospho-D-glycerate <=> Phosphoenolpyruvate. Reaction R00658 (eno), as in step 5 of module M00346.
(10) Phosphoenolpyruvate <=> Pyruvate. ATP + Pyruvate <=> ADP + Phosphoenolpyruvate (R00200, EC 2.7.1.40). Catalysed by pyruvate kinase: pyk (BSY238_1264).

[Photorespiration (module M00532, partly present)]
(1) D-Ribulose 1,5-bisphosphate <=> 2-Phosphoglycolate + 3-Phospho-D-glycerate. D-Ribulose 1,5-bisphosphate + Oxygen <=> 3-Phospho-D-glycerate + 2-Phosphoglycolate (R03140, EC 4.1.1.39). Catalysed by ribulose-bisphosphate carboxylase large chain: cbbL1; ribulose-bisphosphate carboxylase small chain: cbxSC.
(2) 2-Phosphoglycolate <=> Glycolate. 2-Phosphoglycolate + H2O <=> Glycolate + Orthophosphate (R01334, EC 3.1.3.18). Catalysed by phosphoglycolate phosphatase: gph (BSY238_1875), gph (BSY238_2666), BSY238_3409.
(3) Glycolate + Oxygen <=> Glyoxylate + Hydrogen peroxide (R00475, EC 1.1.3.15). Catalysed by glycolate dehydrogenase FAD-linked subunit: BSY238_2868; glycolate dehydrogenase FAD-binding subunit: BSY238_2869; glycolate dehydrogenase iron-sulfur subunit: BSY238_2870.
(4) Hydrogen peroxide => Oxygen. 2 Hydrogen peroxide <=> Oxygen + 2 H2O (R00009, EC 1.11.1.6). Catalysed by catalase: BSY238_1152, BSY238_965.
(5) From the product of step 3: Glyoxylate + L-Glutamate <=> 2-Oxoglutarate + Glycine. Glycine + 2-Oxoglutarate <=> Glyoxylate + L-Glutamate (R00372, EC 2.6.1.44). Catalysed by alanine-glyoxylate transaminase / serine-glyoxylate transaminase / serine-pyruvate transaminase: BSY238_258.
* Alternative to step 5: Glyoxylate <=> Glycine. L-Alanine + Glyoxylate <=> Pyruvate + Glycine (R00369, EC 2.6.1.44). Catalysed by alanine-glyoxylate transaminase / serine-glyoxylate transaminase / serine-pyruvate transaminase: BSY238_258.
(6) Glycine <=> L-Serine. Reaction R00945 (BSY238_257), as in step 1 of module M00346.
(7) L-Serine + Glyoxylate <=> Hydroxypyruvate + Glycine. Reaction R00588 (BSY238_258), as in step 2 of module M00346.
(8) Hydroxypyruvate <=> D-Glycerate. Reaction R01388 (hprA), as in step 3 of module M00346.
(9) D-Glycerate <=> 3-Phospho-D-glycerate. Reaction R01514. No gene is listed for this step.
(10) From the product of step 7: Glycine <=> Ammonia. Reaction R01221 (gcvP, BSY238_2342, lpdA, gcvT, gcvH), as in step 4 of module M00621.

[Riboflavin biosynthesis, plants and bacteria, GTP => riboflavin/FMN/FAD (module M00125, partly present)]
(1) GTP <=> 2,5-Diamino-6-(5-phospho-D-ribosylamino)pyrimidin-4(3H)-one. GTP + 4 H2O <=> Formate + 2,5-Diamino-6-(5-phospho-D-ribosylamino)pyrimidin-4(3H)-one + 2 Orthophosphate (R00425, EC 3.5.4.25). Catalysed by GTP cyclohydrolase II: BSY238_1119, ribA (BSY238_457); 3,4-dihydroxy 2-butanone 4-phosphate synthase / GTP cyclohydrolase II: ribB (BSY238_1626).
(2) 2,5-Diamino-6-(5-phospho-D-ribosylamino)pyrimidin-4(3H)-one <=> 5-Amino-6-(5'-phosphoribosylamino)uracil. 2,5-Diamino-6-(5-phospho-D-ribosylamino)pyrimidin-4(3H)-one + H2O <=> 5-Amino-6-(5'-phosphoribosylamino)uracil + Ammonia (R03459, EC 3.5.4.26). Catalysed by diaminohydroxyphosphoribosylaminopyrimidine deaminase / 5-amino-6-(5-phosphoribosylamino)uracil reductase: BSY238_1117, ribD (BSY238_2501).
(3) 5-Amino-6-(5'-phosphoribosylamino)uracil <=> 5-Amino-6-(5'-phospho-D-ribitylamino)uracil. 5-Amino-6-(5'-phospho-D-ribitylamino)uracil + NADP+ <=> 5-Amino-6-(5'-phosphoribosylamino)uracil + NADPH + H+ (R03458, EC 1.1.1.193). Catalysed by diaminohydroxyphosphoribosylaminopyrimidine deaminase / 5-amino-6-(5-phosphoribosylamino)uracil reductase: BSY238_1117, ribD.
(4) 5-Amino-6-(5'-phospho-D-ribitylamino)uracil <=> 5-Amino-6-(1-D-ribitylamino)uracil. Reaction R07280. No gene is listed for this step.
(5) New starting compound: D-Ribulose 5-phosphate <=> L-3,4-Dihydroxybutan-2-one 4-phosphate. D-Ribulose 5-phosphate <=> L-3,4-Dihydroxybutan-2-one 4-phosphate + Formate (R07281, EC 4.1.99.12). Catalysed by 3,4-dihydroxy 2-butanone 4-phosphate synthase / GTP cyclohydrolase II: ribB.
(6) 5-Amino-6-(1-D-ribitylamino)uracil + L-3,4-Dihydroxybutan-2-one 4-phosphate <=> 6,7-Dimethyl-8-(D-ribityl)lumazine. 5-Amino-6-(1-D-ribitylamino)uracil + L-3,4-Dihydroxybutan-2-one 4-phosphate <=> 6,7-Dimethyl-8-(D-ribityl)lumazine + 2 H2O + Orthophosphate (R04457, EC 2.5.1.78). Catalysed by 6,7-dimethyl-8-ribityllumazine synthase: ribH (BSY238_1625).
(7) 6,7-Dimethyl-8-(D-ribityl)lumazine <=> Riboflavin. 2 6,7-Dimethyl-8-(D-ribityl)lumazine <=> Riboflavin + 5-Amino-6-(1-D-ribitylamino)uracil (R00066, EC 2.5.1.9). Catalysed by riboflavin synthase: ribE (BSY238_1627).
(8) Riboflavin <=> FMN. ATP + Riboflavin <=> ADP + FMN (R00549, EC 2.7.1.26). Catalysed by riboflavin kinase / FMN adenylyltransferase: ribF (BSY238_911).
(9) FMN <=> FAD. ATP + FMN <=> Diphosphate + FAD (R00161, EC 2.7.7.2). Catalysed by riboflavin kinase / FMN adenylyltransferase: ribF.

[KDO2-lipid A biosynthesis, Raetz pathway, LpxL-LpxM type (module M00060, partly present)]
(1) UDP-N-acetyl-alpha-D-glucosamine <=> UDP-3-O-(3-hydroxytetradecanoyl)-N-acetylglucosamine. (3R)-3-Hydroxytetradecanoyl-[acyl-carrier protein] + UDP-N-acetyl-alpha-D-glucosamine <=> Acyl-carrier protein + UDP-3-O-(3-hydroxytetradecanoyl)-N-acetylglucosamine (R04567, EC 2.3.1.129). Catalysed by UDP-N-acetylglucosamine acyltransferase: lpxA (BSY238_168).
(2) UDP-3-O-(3-hydroxytetradecanoyl)-N-acetylglucosamine <=> UDP-3-O-(3-hydroxytetradecanoyl)-D-glucosamine. UDP-3-O-(3-hydroxytetradecanoyl)-N-acetylglucosamine + H2O <=> UDP-3-O-(3-hydroxytetradecanoyl)-D-glucosamine + Acetate (R04587, EC 3.5.1.108). Catalysed by UDP-3-O-[3-hydroxymyristoyl] N-acetylglucosamine deacetylase: lpxC (BSY238_946).
(3) UDP-3-O-(3-hydroxytetradecanoyl)-D-glucosamine <=> UDP-2,3-bis(3-hydroxytetradecanoyl)glucosamine. UDP-3-O-(3-hydroxytetradecanoyl)-D-glucosamine + (3R)-3-Hydroxytetradecanoyl-[acyl-carrier protein] <=> UDP-2,3-bis(3-hydroxytetradecanoyl)glucosamine + Acyl-carrier protein (R04550, EC 2.3.1.191). Catalysed by UDP-3-O-[3-hydroxymyristoyl] glucosamine N-acyltransferase: lpxD (BSY238_170).
(4) UDP-2,3-bis(3-hydroxytetradecanoyl)glucosamine <=> Lipid X. UDP-2,3-bis(3-hydroxytetradecanoyl)glucosamine + H2O <=> UMP + Lipid X (R04549, EC 3.6.1.54). Catalysed by UDP-2,3-diacylglucosamine hydrolase: lpxH (BSY238_3158).
(5) UDP-2,3-bis(3-hydroxytetradecanoyl)glucosamine + Lipid X <=> Lipid A disaccharide. UDP-2,3-bis(3-hydroxytetradecanoyl)glucosamine + Lipid X <=> UDP + Lipid A disaccharide (R04606, EC 2.4.1.182). Catalysed by lipid-A-disaccharide synthase: lpxB (BSY238_167).
(6) Lipid A disaccharide <=> 2,3,2'3'-Tetrakis(3-hydroxytetradecanoyl)-D-glucosaminyl-1,6-beta-D-glucosamine 1,4'-bisphosphate. ATP + Lipid A disaccharide <=> ADP + 2,3,2'3'-Tetrakis(3-hydroxytetradecanoyl)-D-glucosaminyl-1,6-beta-D-glucosamine 1,4'-bisphosphate (R04657, EC 2.7.1.130). Catalysed by tetraacyldisaccharide 4'-kinase: lpxK (BSY238_3344).
(7) 2,3,2'3'-Tetrakis(3-hydroxytetradecanoyl)-D-glucosaminyl-1,6-beta-D-glucosamine 1,4'-bisphosphate <=> 3-Deoxy-D-manno-octulosonyl-lipid IV(A). 2,3,2'3'-Tetrakis(3-hydroxytetradecanoyl)-D-glucosaminyl-1,6-beta-D-glucosamine 1,4'-bisphosphate + CMP-3-deoxy-D-manno-octulosonate <=> 3-Deoxy-D-manno-octulosonyl-lipid IV(A) + CMP (R04658, EC 2.4.99.12). Catalysed by 3-deoxy-D-manno-octulosonic-acid transferase: BSY238_1985.
(8) 3-Deoxy-D-manno-octulosonyl-lipid IV(A) <=> KDO2-lipid IVA. 3-Deoxy-D-manno-octulosonyl-lipid IV(A) + CMP-3-deoxy-D-manno-octulosonate <=> KDO2-lipid IVA + CMP (R05074, EC 2.4.99.13). Catalysed by 3-deoxy-D-manno-octulosonic-acid transferase: BSY238_1985.
(9) KDO2-lipid IVA <=> Lauroyl-KDO2-lipid IV(A). Reaction R05146. No gene is listed for this step.
(10) Lauroyl-KDO2-lipid IV(A) <=> KDO2-lipid A. Reaction R05075. No gene is listed for this step.

[C5 isoprenoid biosynthesis, non-mevalonate pathway (module M00096, partly present)]
(1) D-Glyceraldehyde 3-phosphate + Pyruvate <=> 1-Deoxy-D-xylulose 5-phosphate. Pyruvate + D-Glyceraldehyde 3-phosphate <=> 1-Deoxy-D-xylulose 5-phosphate + CO2 (R05636, EC 2.2.1.7). Catalysed by 1-deoxy-D-xylulose-5-phosphate synthase: dxs (BSY238_2596).
(2) 1-Deoxy-D-xylulose 5-phosphate <=> 2-C-Methyl-D-erythritol 4-phosphate. 2-C-Methyl-D-erythritol 4-phosphate + NADP+ <=> 1-Deoxy-D-xylulose 5-phosphate + NADPH + H+ (R05688, EC 1.1.1.267). Catalysed by 1-deoxy-D-xylulose-5-phosphate reductoisomerase: dxr (BSY238_174).
(3) 2-C-Methyl-D-erythritol 4-phosphate <=> 4-(Cytidine 5'-diphospho)-2-C-methyl-D-erythritol. 2-C-Methyl-D-erythritol 4-phosphate + CTP <=> 4-(Cytidine 5'-diphospho)-2-C-methyl-D-erythritol + Diphosphate (R05633, EC 2.7.7.60). Catalysed by 2-C-methyl-D-erythritol 4-phosphate cytidylyltransferase: ispD (BSY238_720).
(4) 4-(Cytidine 5'-diphospho)-2-C-methyl-D-erythritol <=> 2-Phospho-4-(cytidine 5'-diphospho)-2-C-methyl-D-erythritol. 4-(Cytidine 5'-diphospho)-2-C-methyl-D-erythritol + ATP <=> 2-Phospho-4-(cytidine 5'-diphospho)-2-C-methyl-D-erythritol + ADP (R05634, EC 2.7.1.148). Catalysed by 4-diphosphocytidyl-2-C-methyl-D-erythritol kinase: ispE (BSY238_2719).
(5) 2-Phospho-4-(cytidine 5'-diphospho)-2-C-methyl-D-erythritol <=> 2-C-Methyl-D-erythritol 2,4-cyclodiphosphate. 2-Phospho-4-(cytidine 5'-diphospho)-2-C-methyl-D-erythritol <=> 2-C-Methyl-D-erythritol 2,4-cyclodiphosphate + CMP (R05637, EC 4.6.1.12). Catalysed by 2-C-methyl-D-erythritol 2,4-cyclodiphosphate synthase: ispF (BSY238_719).
(6) 2-C-Methyl-D-erythritol 2,4-cyclodiphosphate <=> 1-Hydroxy-2-methyl-2-butenyl 4-diphosphate. 2-C-Methyl-D-erythritol 2,4-cyclodiphosphate + 2 Reduced ferredoxin <=> 1-Hydroxy-2-methyl-2-butenyl 4-diphosphate + H2O + 2 Oxidized ferredoxin (R08689, EC 1.17.7.1). Catalysed by (E)-4-hydroxy-3-methylbut-2-enyl-diphosphate synthase: ispG (BSY238_42). Alternatively: 1-Hydroxy-2-methyl-2-butenyl 4-diphosphate + H2O + Oxidized flavodoxin <=> 2-C-Methyl-D-erythritol 2,4-cyclodiphosphate + Reduced flavodoxin (R10859, EC 1.17.7.3). Catalysed by (E)-4-hydroxy-3-methylbut-2-enyl-diphosphate synthase: ispG.
(7) 1-Hydroxy-2-methyl-2-butenyl 4-diphosphate <=> Isopentenyl diphosphate. 1-Hydroxy-2-methyl-2-butenyl 4-diphosphate + 2 Reduced ferredoxin + 2 H+ <=> Isopentenyl diphosphate + 2 Oxidized ferredoxin + H2O (R05884, EC 1.17.7.4). Catalysed by 4-hydroxy-3-methylbut-2-en-1-yl diphosphate reductase: ispH (BSY238_907).
(8) Isopentenyl diphosphate <=> Dimethylallyl diphosphate. Reaction R01123. No gene is listed for this step.

[De novo pyrimidine biosynthesis, glutamine (+ PRPP) => UMP (module M00051, partly present)]
(1) L-Glutamine <=> Carbamoyl phosphate. 2 ATP + L-Glutamine + HCO3- + H2O <=> 2 ADP + Orthophosphate + L-Glutamate + Carbamoyl phosphate (R00575, EC 6.3.5.5). Catalysed by carbamoyl-phosphate synthase large subunit: carB (BSY238_3180); carbamoyl-phosphate synthase small subunit: carA (BSY238_3179).
(2) Carbamoyl phosphate <=> N-Carbamoyl-L-aspartate. Carbamoyl phosphate + L-Aspartate <=> Orthophosphate + N-Carbamoyl-L-aspartate (R01397, EC 2.1.3.2). Catalysed by aspartate carbamoyltransferase catalytic subunit: pyrB (BSY238_2210).
(3) N-Carbamoyl-L-aspartate <=> (S)-Dihydroorotate. (S)-Dihydroorotate + H2O <=> N-Carbamoyl-L-aspartate (R01993, EC 3.5.2.3). Catalysed by dihydroorotase: pyrC (BSY238_2211), pyrC (BSY238_953).
(4) (S)-Dihydroorotate <=> Orotate. (S)-Dihydroorotate + Quinone <=> Orotate + Hydroquinone (R01868, EC 1.3.5.2). Catalysed by dihydroorotate dehydrogenase: pyrD (BSY238_210).
(5) Orotate + 5-Phospho-alpha-D-ribose 1-diphosphate <=> Orotidine 5'-phosphate. Orotidine 5'-phosphate + Diphosphate <=> Orotate + 5-Phospho-alpha-D-ribose 1-diphosphate (R01870, EC 2.4.2.10). Catalysed by orotate phosphoribosyltransferase: pyrE (BSY238_1833).
(6) Orotidine 5'-phosphate <=> UMP. Orotidine 5'-phosphate <=> UMP + CO2 (R00965, EC 4.1.1.23). Catalysed by orotidine-5'-phosphate decarboxylase: pyrF (BSY238_2589).

[Thiamine biosynthesis, prokaryotes, AIR (+ DXP/tyrosine) => TMP/TPP (module M00127, partly present)]
(1) Sulfur-carrier protein <=> Adenylyl-[sulfur-carrier protein]. Reaction R07459. No gene is listed for this step.
(2) Adenylyl-[sulfur-carrier protein] <=> Thiocarboxy-[sulfur-carrier protein]. Reaction R07461. No gene is listed for this step.
(3) New starting compound: L-Tyrosine <=> Iminoglycine. Reaction R10246. No gene is listed for this step.
(4) 1-Deoxy-D-xylulose 5-phosphate + Iminoglycine + Thiocarboxy-[sulfur-carrier protein] <=> 2-[(2R,5Z)-2-Carboxy-4-methylthiazol-5(2H)-ylidene]ethyl phosphate. 1-Deoxy-D-xylulose 5-phosphate + Iminoglycine + Thiocarboxy-[sulfur-carrier protein] <=> 2-[(2R,5Z)-2-Carboxy-4-methylthiazol-5(2H)-ylidene]ethyl phosphate + Sulfur-carrier protein + 2 H2O (R10247, EC 2.8.1.10). Catalysed by thiazole synthase: BSY238_1328, BSY238_1402.
(5) 2-[(2R,5Z)-2-Carboxy-4-methylthiazol-5(2H)-ylidene]ethyl phosphate <=> 2-(2-Carboxy-4-methylthiazol-5-yl)ethyl phosphate. Reaction R09977. No gene is listed for this step.
(6) New starting compound: Aminoimidazole ribotide <=> 4-Amino-2-methyl-5-(phosphooxymethyl)pyrimidine. Aminoimidazole ribotide + S-Adenosyl-L-methionine <=> 4-Amino-2-methyl-5-(phosphooxymethyl)pyrimidine + 5'-Deoxyadenosine + L-Methionine + Formate + CO (R03472, EC 4.1.99.17). Catalysed by phosphomethylpyrimidine synthase: thiC (BSY238_1342), thiC (BSY238_2217).
(7) 4-Amino-2-methyl-5-(phosphooxymethyl)pyrimidine <=> 4-Amino-5-hydroxymethyl-2-methylpyrimidine diphosphate. ATP + 4-Amino-2-methyl-5-(phosphooxymethyl)pyrimidine <=> ADP + 4-Amino-5-hydroxymethyl-2-methylpyrimidine diphosphate (R04509, EC 2.7.4.7). Catalysed by hydroxymethylpyrimidine/phosphomethylpyrimidine kinase: BSY238_1700.
(8) 4-Amino-5-hydroxymethyl-2-methylpyrimidine diphosphate + 2-(2-Carboxy-4-methylthiazol-5-yl)ethyl phosphate <=> Thiamin monophosphate. 4-Amino-5-hydroxymethyl-2-methylpyrimidine diphosphate + 2-(2-Carboxy-4-methylthiazol-5-yl)ethyl phosphate <=> Thiamin monophosphate + Diphosphate + CO2 (R10712, EC 2.5.1.3). Catalysed by thiamine-phosphate pyrophosphorylase: thiE (BSY238_1699).
(9) Thiamin monophosphate <=> Thiamin diphosphate. ATP + Thiamin monophosphate <=> ADP + Thiamin diphosphate (R00617, EC 2.7.4.16). Catalysed by thiamine-monophosphate kinase: thiL (BSY238_1623).

[Pyridoxal phosphate biosynthesis, erythrose-4P => pyridoxal-P (module M00124, partly present)]
(1) D-Erythrose 4-phosphate <=> 4-Phospho-D-erythronate. Reaction R01825. No gene is listed for this step.
(2) 4-Phospho-D-erythronate <=> 2-Oxo-3-hydroxy-4-phosphobutanoate. Reaction R04210. No gene is listed for this step.
(3) 2-Oxo-3-hydroxy-4-phosphobutanoate <=> O-Phospho-4-hydroxy-L-threonine. O-Phospho-4-hydroxy-L-threonine + 2-Oxoglutarate <=> 2-Oxo-3-hydroxy-4-phosphobutanoate + L-Glutamate (R05085, EC 2.6.1.52). Catalysed by phosphoserine aminotransferase: serC (BSY238_3084), BSY238_3309.
(4) O-Phospho-4-hydroxy-L-threonine <=> 2-Amino-3-oxo-4-phosphonooxybutyrate. O-Phospho-4-hydroxy-L-threonine + NAD+ <=> 2-Amino-3-oxo-4-phosphonooxybutyrate + NADH + H+ (R05681, EC 1.1.1.262). Catalysed by 4-hydroxythreonine-4-phosphate dehydrogenase: pdxA (BSY238_2788).
(5) 2-Amino-3-oxo-4-phosphonooxybutyrate <=> 3-Amino-2-oxopropyl phosphate. 2-Amino-3-oxo-4-phosphonooxybutyrate <=> 3-Amino-2-oxopropyl phosphate + CO2 (R07406, EC 1.1.1.262). Catalysed by 4-hydroxythreonine-4-phosphate dehydrogenase: pdxA.
(6) 3-Amino-2-oxopropyl phosphate <=> Pyridoxine phosphate. 3-Amino-2-oxopropyl phosphate + 1-Deoxy-D-xylulose 5-phosphate <=> Pyridoxine phosphate + Orthophosphate + 2 H2O (R05838, EC 2.6.99.2). Catalysed by pyridoxine 5-phosphate synthase: pdxJ (BSY238_3435).
(7) Pyridoxine phosphate <=> Pyridoxal phosphate. Pyridoxine phosphate + Oxygen <=> Hydrogen peroxide + Pyridoxal phosphate (R00278, EC 1.4.3.5). Catalysed by pyridoxamine 5'-phosphate oxidase: pdxH (BSY238_507).

[Methylcitrate cycle (module M00982, partly present)]
(1) Oxaloacetate + Propanoyl-CoA <=> 2-Methylcitrate. Reaction R00931. No gene is listed for this step.
(2) 2-Methylcitrate <=> 2-Methyl-trans-aconitate. Reaction R11263. No gene is listed for this step.
(3) 2-Methyl-trans-aconitate <=> (Z)-But-2-ene-1,2,3-tricarboxylate. Reaction R11264. No gene is listed for this step.
(4) (Z)-But-2-ene-1,2,3-tricarboxylate <=> (2S,3R)-3-Hydroxybutane-1,2,3-tricarboxylate. (2S,3R)-3-Hydroxybutane-1,2,3-tricarboxylate <=> (Z)-But-2-ene-1,2,3-tricarboxylate + H2O (R04425, EC 4.2.1.99). Catalysed by aconitate hydratase 2 / 2-methylisocitrate dehydratase: acnB.
(5) (2S,3R)-3-Hydroxybutane-1,2,3-tricarboxylate <=> Succinate. (2S,3R)-3-Hydroxybutane-1,2,3-tricarboxylate <=> Pyruvate + Succinate (R00409, EC 4.1.3.30). Catalysed by isocitrate/methylisocitrate lyase: aceA.
(6) Succinate <=> Fumarate. Reaction R02164 (sdhA, BSY238_306, sdhC, sdhD), as in step 8 of module M00009.
(7) Fumarate <=> (S)-Malate. Reaction R01082 (BSY238_114, fumC), as in step 9 of module M00009.
(8) (S)-Malate <=> Oxaloacetate. Reaction R00342 (BSY238_311), as in step 10 of module M00009.

[Leucine degradation, leucine => acetoacetate + acetyl-CoA (module M00036, partly present)]
(1) L-Leucine <=> 4-Methyl-2-oxopentanoate. L-Leucine + 2-Oxoglutarate <=> 4-Methyl-2-oxopentanoate + L-Glutamate (R01090, EC 2.6.1.42). Catalysed by branched-chain amino acid aminotransferase: ilvE.
(2) 4-Methyl-2-oxopentanoate + Enzyme N6-(lipoyl)lysine => [Dihydrolipoyllysine-residue (2-methylpropanoyl)transferase] S-(3-methylbutanoyl)dihydrolipoyllysine. Reaction R07601 then R07602. No gene is listed for this step.
(3) [Dihydrolipoyllysine-residue (2-methylpropanoyl)transferase] S-(3-methylbutanoyl)dihydrolipoyllysine <=> 3-Methylbutanoyl-CoA + Enzyme N6-(dihydrolipoyl)lysine. Reaction R04097. No gene is listed for this step.
(4) Enzyme N6-(dihydrolipoyl)lysine <=> Enzyme N6-(lipoyl)lysine. Reaction R07618 (BSY238_2342, lpdA), as in step 6 of module M00009.
(5) From the product of step 3: 3-Methylbutanoyl-CoA <=> 3-Methylcrotonyl-CoA. Reaction R04095. No gene is listed for this step.
(6) 3-Methylcrotonyl-CoA <=> 3-Methylglutaconyl-CoA. Reaction R04138. No gene is listed for this step.
(7) 3-Methylglutaconyl-CoA <=> (S)-3-Hydroxy-3-methylglutaryl-CoA. (S)-3-Hydroxy-3-methylglutaryl-CoA <=> 3-Methylglutaconyl-CoA + H2O (R02085, EC 4.2.1.18). Catalysed by methylglutaconyl-CoA hydratase: BSY238_1712.
(8) (S)-3-Hydroxy-3-methylglutaryl-CoA <=> Acetoacetate. (S)-3-Hydroxy-3-methylglutaryl-CoA <=> Acetyl-CoA + Acetoacetate (R01360, EC 4.1.3.4). Catalysed by hydroxymethylglutaryl-CoA lyase: BSY238_1713.

[ADP-LDmanHep biosynthesis, sedoheptulose-7P => ADP-LDmanHep (module M00064, partly present)]
(1) Sedoheptulose 7-phosphate <=> D-glycero-beta-D-manno-Heptose 7-phosphate (R05645, EC 5.3.1.28). Catalysed by D-sedoheptulose 7-phosphate isomerase: gmhA (BSY238_958).
(2) D-glycero-beta-D-manno-Heptose 7-phosphate <=> D-glycero-beta-D-manno-Heptose 1,7-bisphosphate. ATP + D-glycero-beta-D-manno-Heptose 7-phosphate <=> ADP + D-glycero-beta-D-manno-Heptose 1,7-bisphosphate (R05646, EC 2.7.1.167). Catalysed by D-glycero-beta-D-manno-heptose-7-phosphate kinase: rfaE1 (BSY238_3094).
(3) D-glycero-beta-D-manno-Heptose 1,7-bisphosphate <=> D-glycero-beta-D-manno-Heptose 1-phosphate. D-glycero-beta-D-manno-Heptose 1,7-bisphosphate + H2O <=> D-glycero-beta-D-manno-Heptose 1-phosphate + Orthophosphate (R05647, EC 3.1.3.82). Catalysed by D-glycero-D-manno-heptose 1,7-bisphosphate phosphatase: BSY238_2261.
(4) D-glycero-beta-D-manno-Heptose 1-phosphate <=> ADP-D-glycero-beta-D-manno-heptose. ATP + D-glycero-beta-D-manno-Heptose 1-phosphate <=> Diphosphate + ADP-D-glycero-beta-D-manno-heptose (R05644, EC 2.7.7.70). Catalysed by D-glycero-beta-D-manno-heptose 1-phosphate adenylyltransferase: BSY238_2944.
(5) ADP-D-glycero-beta-D-manno-heptose <=> ADP-L-glycero-beta-D-manno-heptose. Reaction R05176. No gene is listed for this step.

[Assimilatory sulfate reduction, sulfate => H2S (module M00176, partly present)]
(1) Sulfate <=> Adenylyl sulfate. ATP + Sulfate <=> Diphosphate + Adenylyl sulfate (R00529, EC 2.7.7.4). Catalysed by bifunctional enzyme CysN/CysC: cysN (BSY238_3063), cysC (BSY238_406); sulfate adenylyltransferase subunit 2: cysD (BSY238_3062), cysD (BSY238_407).
(2) Adenylyl sulfate <=> 3'-Phosphoadenylyl sulfate. ATP + Adenylyl sulfate <=> ADP + 3'-Phosphoadenylyl sulfate (R00509, EC 2.7.1.25). Catalysed by bifunctional enzyme CysN/CysC: cysN, cysC.
(3) 3'-Phosphoadenylyl sulfate <=> Sulfite. Thioredoxin + 3'-Phosphoadenylyl sulfate <=> Thioredoxin disulfide + Sulfite + Adenosine 3',5'-bisphosphate (R02021, EC 1.8.4.8). Catalysed by phosphoadenosine phosphosulfate reductase: BSY238_2394.
(4) Sulfite <=> Hydrogen sulfide. Hydrogen sulfide + 3 NADP+ + 3 H2O <=> Sulfite + 3 NADPH + 3 H+ (R00858, EC 1.8.1.2). Catalysed by sulfite reductase (NADPH) hemoprotein beta-component: BSY238_2396.

[Betaine degradation, bacteria, betaine => pyruvate (module M00975, partly present)]
(1) Betaine <=> N,N-Dimethylglycine. Reaction R13016. No gene is listed for this step.
(2) N,N-Dimethylglycine <=> Sarcosine. Reaction R01564 or R01565 or R13028. No gene is listed for this step.
(3) Sarcosine <=> Glycine. Sarcosine + H2O + Oxygen <=> Glycine + Formaldehyde + Hydrogen peroxide (R00610, EC 1.5.3.1). Catalysed by sarcosine oxidase, subunit alpha: BSY238_1562; sarcosine oxidase, subunit beta: BSY238_1564; sarcosine oxidase, subunit delta: BSY238_1563; sarcosine oxidase, subunit gamma: BSY238_1561. Alternatively: Sarcosine + Tetrahydrofolate + Oxygen <=> Glycine + 5,10-Methylenetetrahydrofolate + Hydrogen peroxide (R12967, EC 1.5.3.24). Catalysed by sarcosine oxidase, subunit alpha: BSY238_1562; sarcosine oxidase, subunit beta: BSY238_1564; sarcosine oxidase, subunit delta: BSY238_1563; sarcosine oxidase, subunit gamma: BSY238_1561.
(4) Glycine <=> L-Serine. Reaction R00945 (BSY238_257), as in step 1 of module M00346.
(5) L-Serine <=> Pyruvate. L-Serine <=> Pyruvate + Ammonia (R00220, EC 4.3.1.19). Catalysed by threonine dehydratase: ilvA (BSY238_1634).

[Adenine ribonucleotide degradation, AMP => Urate (module M00958, partly present)]
(1) AMP <=> IMP. Reaction R00181. No gene is listed for this step.
(2) IMP <=> Inosine. IMP + H2O <=> Inosine + Orthophosphate (R01126, EC 3.1.3.5). Catalysed by 5'/3'-nucleotidase: surE (BSY238_3111); 5'-nucleotidase / UDP-sugar diphosphatase: BSY238_1468.
(3) From the substrate of step 1: AMP <=> Adenosine. AMP + H2O <=> Adenosine + Orthophosphate (R00183, EC 3.1.3.5). Catalysed by 5'/3'-nucleotidase: surE; 5'-nucleotidase / UDP-sugar diphosphatase: BSY238_1468.
(4) Adenosine <=> Inosine. Adenosine + H2O <=> Inosine + Ammonia (R01560, EC 3.5.4.4). Catalysed by purine-nucleoside/S-methyl-5'-thioadenosine phosphorylase / adenosine deaminase: BSY238_65.
(5) Inosine <=> Hypoxanthine. Inosine + Orthophosphate <=> Hypoxanthine + alpha-D-Ribose 1-phosphate (R01863, EC 2.4.2.1). Catalysed by purine-nucleoside/S-methyl-5'-thioadenosine phosphorylase / adenosine deaminase: BSY238_65; purine/pyrimidine-nucleoside phosphorylase: BSY238_2964.
(6) Hypoxanthine <=> Xanthine. Reaction R01768 or R01769. No gene is listed for this step.
(7) Xanthine <=> Urate. Reaction R02103 or R02107. No gene is listed for this step.

[Methanofuran biosynthesis (module M00935, partly present)]
(1) D-Glyceraldehyde 3-phosphate <=> (5-Formylfuran-3-yl)methyl phosphate. (5-Formylfuran-3-yl)methyl phosphate + Orthophosphate + 2 H2O <=> 2 D-Glyceraldehyde 3-phosphate (R10935, EC 4.2.3.153). Catalysed by (5-formylfuran-3-yl)methyl phosphate synthase: BSY238_70.
(2) (5-Formylfuran-3-yl)methyl phosphate <=> [5-(Aminomethyl)furan-3-yl]methyl phosphate. Reaction R11038. No gene is listed for this step.
(3) [5-(Aminomethyl)furan-3-yl]methyl phosphate <=> [5-(Aminomethyl)furan-3-yl]methyl diphosphate. [5-(Aminomethyl)furan-3-yl]methyl phosphate + ATP <=> [5-(Aminomethyl)furan-3-yl]methyl diphosphate + ADP (R11039, EC 2.7.4.31). Catalysed by 5-(aminomethyl)-3-furanmethanol phosphate kinase: BSY238_3383.
(4) New starting compound: L-Tyrosine <=> Tyramine. Reaction R00736. No gene is listed for this step.
(5) Tyramine <=> gamma-Glutamyltyramine. ATP + Tyramine + L-Glutamate <=> ADP + Orthophosphate + gamma-Glutamyltyramine (R10902, EC 6.3.4.24). Catalysed by tyramine---L-glutamate ligase: BSY238_3386.
(6) [5-(Aminomethyl)furan-3-yl]methyl diphosphate + gamma-Glutamyltyramine <=> (4-{4-[2-(gamma-L-Glutamylamino)ethyl]phenoxymethyl}furan-2-yl)methanamine. [5-(Aminomethyl)furan-3-yl]methyl diphosphate + gamma-Glutamyltyramine <=> (4-{4-[2-(gamma-L-Glutamylamino)ethyl]phenoxymethyl}furan-2-yl)methanamine + Diphosphate (R11040, EC 2.5.1.131). Catalysed by (4-(4-[2-(gamma-L-glutamylamino)ethyl]phenoxymethyl)furan-2-yl)methanamine synthase: BSY238_3385.

[C10-C20 isoprenoid biosynthesis, bacteria (module M00364, partly present)]
(1) Dimethylallyl diphosphate + Isopentenyl diphosphate <=> Geranyl diphosphate. Dimethylallyl diphosphate + Isopentenyl diphosphate <=> Diphosphate + Geranyl diphosphate (R01658, EC 2.5.1.1). Catalysed by farnesyl diphosphate synthase: BSY238_2597; geranylgeranyl diphosphate synthase, type II: BSY238_2445.
(2) Geranyl diphosphate + Isopentenyl diphosphate <=> trans,trans-Farnesyl diphosphate. Geranyl diphosphate + Isopentenyl diphosphate <=> Diphosphate + trans,trans-Farnesyl diphosphate (R02003, EC 2.5.1.10). Catalysed by farnesyl diphosphate synthase: BSY238_2597; geranylgeranyl diphosphate synthase, type II: BSY238_2445.
(3) trans,trans-Farnesyl diphosphate + Isopentenyl diphosphate <=> Geranylgeranyl diphosphate. trans,trans-Farnesyl diphosphate + Isopentenyl diphosphate <=> Diphosphate + Geranylgeranyl diphosphate (R02061, EC 2.5.1.29). Catalysed by geranylgeranyl diphosphate synthase, type II: BSY238_2445.

[Isoleucine biosynthesis, pyruvate => 2-oxobutanoate (module M00535, partly present)]
(1) Pyruvate <=> (R)-2-Methylmalate. Reaction R07399. No gene is listed for this step.
(2) (R)-2-Methylmalate <=> 2-Methylmaleate. (R)-2-Methylmalate <=> 2-Methylmaleate + H2O (R03896, EC 4.2.1.35). Catalysed by 3-isopropylmalate/(R)-2-methylmalate dehydratase large subunit: leuC; 3-isopropylmalate/(R)-2-methylmalate dehydratase small subunit: leuD.
(3) 2-Methylmaleate <=> D-erythro-3-Methylmalate. 2-Methylmaleate + H2O <=> D-erythro-3-Methylmalate (R03898, EC 4.2.1.35). Catalysed by 3-isopropylmalate/(R)-2-methylmalate dehydratase large subunit: leuC; 3-isopropylmalate/(R)-2-methylmalate dehydratase small subunit: leuD.
(4) D-erythro-3-Methylmalate <=> 2-Oxobutanoate. 2-Oxobutanoate + CO2 + NADH + H+ <=> D-erythro-3-Methylmalate + NAD+ (R00994, EC 1.1.1.85). Catalysed by 3-isopropylmalate dehydrogenase: leuB.

[Thiamine salvage pathway, HMP/HET => TMP (module M00899, partly present)]
(1) 5-(2-Hydroxyethyl)-4-methylthiazole <=> 4-Methyl-5-(2-phosphooxyethyl)thiazole. Reaction R04448. No gene is listed for this step.
(2) New starting compound: 4-Amino-5-hydroxymethyl-2-methylpyrimidine <=> 4-Amino-2-methyl-5-(phosphooxymethyl)pyrimidine. ATP + 4-Amino-5-hydroxymethyl-2-methylpyrimidine <=> ADP + 4-Amino-2-methyl-5-(phosphooxymethyl)pyrimidine (R03471, EC 2.7.1.49). Catalysed by hydroxymethylpyrimidine/phosphomethylpyrimidine kinase: BSY238_1700.
(3) 4-Amino-2-methyl-5-(phosphooxymethyl)pyrimidine <=> 4-Amino-5-hydroxymethyl-2-methylpyrimidine diphosphate. Reaction R04509 (BSY238_1700), as in step 7 of module M00127.
(4) 4-Amino-5-hydroxymethyl-2-methylpyrimidine diphosphate + 4-Methyl-5-(2-phosphooxyethyl)thiazole <=> Thiamin monophosphate. 4-Amino-5-hydroxymethyl-2-methylpyrimidine diphosphate + 4-Methyl-5-(2-phosphooxyethyl)thiazole <=> Diphosphate + Thiamin monophosphate (R03223, EC 2.5.1.3). Catalysed by thiamine-phosphate pyrophosphorylase: thiE.

[Serine biosynthesis, glycerate-3P => serine (module M00020, partly present)]
(1) 3-Phospho-D-glycerate <=> 3-Phosphonooxypyruvate. Reaction R01513. No gene is listed for this step.
(2) 3-Phosphonooxypyruvate <=> O-Phospho-L-serine. O-Phospho-L-serine + 2-Oxoglutarate <=> 3-Phosphonooxypyruvate + L-Glutamate (R04173, EC 2.6.1.52). Catalysed by phosphoserine aminotransferase: serC, BSY238_3309.
(3) O-Phospho-L-serine <=> L-Serine. O-Phospho-L-serine + H2O <=> L-Serine + Orthophosphate (R00582, EC 3.1.3.3). Catalysed by phosphoserine phosphatase: BSY238_3310.

[Methionine degradation (module M00035, partly present)]
(1) L-Methionine <=> S-Adenosyl-L-methionine. Orthophosphate + Diphosphate + S-Adenosyl-L-methionine <=> ATP + L-Methionine + H2O (R00177, EC 2.5.1.6). Catalysed by S-adenosylmethionine synthetase: metK (BSY238_1499).
(2) S-Adenosyl-L-methionine <=> S-Adenosyl-L-homocysteine. Reaction R04858. No gene is listed for this step.
(3) S-Adenosyl-L-homocysteine <=> L-Homocysteine. S-Adenosyl-L-homocysteine + H2O <=> Adenosine + L-Homocysteine (R00192, EC 3.13.2.1). Catalysed by adenosylhomocysteinase: ahcY (BSY238_2220).
(4) L-Serine + L-Homocysteine <=> L-Cystathionine. Reaction R01290. No gene is listed for this step.

[Polyamine biosynthesis, arginine => agmatine => putrescine => spermidine (module M00133, partly present)]
(1) L-Arginine <=> Agmatine. L-Arginine <=> Agmatine + CO2 (R00566, EC 4.1.1.19). Catalysed by arginine decarboxylase: BSY238_1514.
(2) Agmatine <=> Putrescine. Reaction R01157. No gene is listed for this step.
(3) New starting compound: S-Adenosyl-L-methionine <=> S-Adenosylmethioninamine. Reaction R00178. No gene is listed for this step.
(4) S-Adenosylmethioninamine + Putrescine <=> Spermidine. S-Adenosylmethioninamine + Putrescine <=> 5'-Methylthioadenosine + Spermidine (R01920, EC 2.5.1.16). Catalysed by spermidine synthase: BSY238_2332, BSY238_3594.
